# Cardiolipin Biosynthesis CL(a-15:0/a-17:0/i-20:0/22:0) (PW432537)

Organism: Mus musculus
Category: Metabolic
Propagated by homology from PW372664

## Summary
Cardiolipin (CL) is an important component of the inner mitochondrial membrane where it constitutes about 20% of the total lipid composition. It is essential for the optimal function of numerous enzymes that are involved in mitochondrial energy metabolism (Wikipedia). Cardiolipin biosynthesis occurs mainly in the mitochondria, but there also exists an alternative synthesis route for CDP-diacylglycerol that takes place in the endoplasmic reticulum. This second route may supplement this pathway. All membrane-localized enzymes are coloured dark green in the image. First, dihydroxyacetone phosphate (or glycerone phosphate) from glycolysis is used by the cytosolic enzyme glycerol-3-phosphate dehydrogenase [NAD(+)] to synthesize sn-glycerol 3-phosphate. Second, the mitochondrial outer membrane enzyme glycerol-3-phosphate acyltransferase esterifies an acyl-group to the sn-1 position of sn-glycerol 3-phosphate to form 1-acyl-sn-glycerol 3-phosphate (lysophosphatidic acid or LPA). Third, the enzyme 1-acyl-sn-glycerol-3-phosphate acyltransferase converts LPA into phosphatidic acid (PA or 1,2-diacyl-sn-glycerol 3-phosphate) by esterifying an acyl-group to the sn-2 position of the glycerol backbone. PA is then transferred to the inner mitochondrial membrane to continue cardiolipin synthesis. Fourth, magnesium-dependent phosphatidate cytidylyltransferase catalyzes the conversion of PA into CDP-diacylglycerol. Fifth, CDP-diacylglycerol--glycerol-3-phosphate 3-phosphatidyltransferase synthesizes phosphatidylglycerophosphate (PGP). Sixth, phosphatidylglycerophosphatase and protein-tyrosine phosphatase dephosphorylates PGP to form phosphatidylglycerol (PG). Last, cardiolipin synthase catalyzes the synthesis of cardiolipin by transferring a phosphatidyl group from a second CDP-diacylglycerol to PG. It requires a divalent metal cation cofactor.

## Proteins
Glycerol-3-phosphate dehydrogenase [NAD(+)], cytoplasmic (Gpd1, P13707); Glycerol-3-phosphate dehydrogenase [NAD(+)], cytoplasmic (Gpd1, Q5DTS5); 1-Acyl-sn-glycerol-3-phosphate acyltransferase epsilon (Agpat5, Q9D1E8); 1-acyl-sn-glycerol-3-phosphate acyltransferase epsilon (Agpat5, Q8CGN6); Phosphatidate cytidylyltransferase 2 (Cds2, Q99L43); Phosphatidate cytidylyltransferase 2 (Cds2, Q6NSU1); CDP-diacylglycerol--glycerol-3-phosphate 3-phosphatidyltransferase, mitochondrial (Pgs1, Q8BHF7); CDP-diacylglycerol--glycerol-3-phosphate 3-phosphatidyltransferase, mitochondrial (Pgs1, Q8R4R7); Phosphatidylglycerophosphatase and protein-tyrosine phosphatase 1 (Ptpmt1, Q66GT5); Phosphatidylglycerophosphatase and protein-tyrosine phosphatase 1 (Ptpmt1, Q9D622); Glycerol-3-phosphate acyltransferase; Cardiolipin synthase

## Genes in the diagram
Gpam, Crls1

## Metabolites
Anteisoheptadecanoyl-CoA; Anteisopentadecanoyl-CoA; CDP-DG(a-15:0/a-17:0); Coenzyme A; Cytidine monophosphate; Cytidine triphosphate; Dihydroxyacetone phosphate; Glycerol 3-phosphate; Hydrogen Ion; NAD; NADH; PG(16:0/16:0); Phosphate; Pyrophosphate; Water

## Reactions among these elements
1. Dihydroxyacetone phosphate + NADH => Glycerol 3-phosphate + NAD; catalysed by Glycerol-3-phosphate dehydrogenase [NAD(+)], cytoplasmic (Gpd1)